One subsystem of B_fragilis_HM_712 (behzadk/ParaGEM), a genome-scale metabolic model of an organism or community that the file does not name: 23 reactions and 27 genes.
The model file names no subsystems; reactions are grouped by the subsystem or pathway that their identifiers have in BiGG, VMH, KEGG or MetaCyc, so a group may be only a fragment of its pathway.

1. Adenylosuccinate synthase, EC 6.3.4.4
   L-Aspartate + GTP + IMP → N6-(1,2-Dicarboxyethyl)-AMP + GDP + 2 H+ + Phosphate  (cytosol)
   Genes: EIY45792_1

2. Adenylsuccinate lyase, EC 4.3.2.2
   N6-(1,2-Dicarboxyethyl)-AMP ⇌ AMP + Fumarate  (cytosol)
   Genes: EIY41595_1

3. Adenylosuccinate lyase, EC 4.3.2.2
   (S)-2-[5-Amino-1-(5-phospho-D-ribosyl)imidazole-4-carboxamido]succinate ⇌ 5-Amino-1-(5-Phospho-D-ribosyl)imidazole-4-carboxamide + Fumarate  (cytosol)
   Genes: EIY41595_1

4. Phosphoribosylaminoimidazolecarboxamide formyltransferase, EC 2.1.2.3
   10-Formyltetrahydrofolate + 5-Amino-1-(5-Phospho-D-ribosyl)imidazole-4-carboxamide ⇌ 5-Formamido-1-(5-phospho-D-ribosyl)imidazole-4-carboxamide + 5,6,7,8-Tetrahydrofolate  (cytosol)
   Genes: EIY40987_1 or EIY46430_1

5. IMP cyclohydrolase, EC 3.5.4.10
   H2O + IMP ⇌ 5-Formamido-1-(5-phospho-D-ribosyl)imidazole-4-carboxamide  (cytosol)
   Genes: EIY40987_1 or EIY46430_1

6. Phosphoribosylglycinamide formyltransferase, EC 2.1.2.2
   10-Formyltetrahydrofolate + N1-(5-Phospho-D-ribosyl)glycinamide ⇌ N2-Formyl-N1-(5-phospho-D-ribosyl)glycinamide + H+ + 5,6,7,8-Tetrahydrofolate  (cytosol)
   Genes: EIY47778_1 or EIY53903_1

7. Phosphoribosylformylglycinamidine synthase, EC 6.3.5.3
   ATP + N2-Formyl-N1-(5-phospho-D-ribosyl)glycinamide + L-Glutamine + H2O → ADP + 2-(Formamido)-N1-(5-phospho-D-ribosyl)acetamidine + L-Glutamate + H+ + Phosphate  (cytosol)
   Genes: EIY45698_1

8. Phosphoribosylaminoimidazole synthase, EC 6.3.3.1
   ATP + 2-(Formamido)-N1-(5-phospho-D-ribosyl)acetamidine → ADP + 5-amino-1-(5-phospho-D-ribosyl)imidazole + 2 H+ + Phosphate  (cytosol)
   Genes: EIY51444_1

9. Aspartate carbamoyltransferase, EC 2.1.3.2
   L-Aspartate + Carbamoyl phosphate → N-Carbamoyl-L-aspartate + H+ + Phosphate  (cytosol)
   Genes: EIY46396_1 or EIY47814_1 or (EIY47813_1 and EIY47814_1)

10. Dihydroorotase, EC 3.5.2.3
   (S)-Dihydroorotate + H2O ⇌ N-Carbamoyl-L-aspartate + H+  (cytosol)
   Genes: EIY45352_1 or EIY46396_1

11. CTP synthase (glutamine), EC 6.3.4.2
   ATP + L-Glutamine + H2O + UTP → ADP + CTP + L-Glutamate + 2 H+ + Phosphate  (cytosol)
   Genes: EIY46362_1

12. Dihydoorotic acid dehydrogenase (quinone8)
   (S)-Dihydroorotate + Ubiquinone-8 → Orotate + Ubiquinol-8  (cytosol)
   Genes: EIY47770_1

13. Orotate phosphoribosyltransferase, EC 2.4.2.10
   Orotidine 5'-phosphate + Diphosphate ⇌ Orotate + 5-Phospho-alpha-D-ribose 1-diphosphate  (cytosol)
   Genes: EIY53277_1

14. Glutamine phosphoribosyldiphosphate amidotransferase, EC 2.4.2.14
   L-Glutamine + H2O + 5-Phospho-alpha-D-ribose 1-diphosphate → L-Glutamate + Diphosphate + 5-Phospho-beta-D-ribosylamine  (cytosol)
   Genes: EIY46398_1 or EIY50506_1

15. Phosphoribosylglycinamide synthase, EC 6.3.4.13
   ATP + Glycine + 5-Phospho-beta-D-ribosylamine ⇌ ADP + N1-(5-Phospho-D-ribosyl)glycinamide + H+ + Phosphate  (cytosol)
   Genes: EIY46337_1 or EIY54135_1

16. GAR transformylase-T, EC 2.1.2.-
   ATP + Formate + N1-(5-Phospho-D-ribosyl)glycinamide → ADP + N2-Formyl-N1-(5-phospho-D-ribosyl)glycinamide + H+ + Phosphate  (cytosol)
   Genes: EIY47778_1

17. Dihydroorotic acid (menaquinone-8)
   (S)-Dihydroorotate + Menaquinone 8 → Menaquinol 8 + Orotate  (cytosol)
   Genes: EIY47770_1 or (EIY47292_1 and EIY47293_1)

18. IMP dehydrogenase, EC 1.1.1.205
   H2O + IMP + NAD+ → H+ + NADH + Xanthosine 5'-phosphate  (cytosol)
   Genes: EIY41517_1 or EIY52939_1

19. GMP synthase, EC 6.3.5.2
   ATP + Ammonium + Xanthosine 5'-phosphate → AMP + GMP + 2 H+ + Diphosphate  (cytosol)
   Genes: EIY51080_1

20. Guanylate kinase  GMPdATP, EC 2.7.4.8
   DATP + GMP ⇌ DADP + GDP  (cytosol)
   Genes: EIY43387_1

21. GMP synthase, EC 6.3.5.2
   ATP + L-Glutamine + H2O + Xanthosine 5'-phosphate → AMP + L-Glutamate + GMP + 2 H+ + Diphosphate  (cytosol)
   Genes: EIY51080_1

22. Orotidine-5'-phosphate decarboxylase, EC 4.1.1.23
   H+ + Orotidine 5'-phosphate → CO2 + UMP  (cytosol)
   Genes: EIY51442_1

23. Phosphoribosylaminoimidazolesuccinocarboxamide synthase, EC 6.3.2.6
   5-amino-1-(5-phospho-D-ribosyl)imidazole-4-carboxylate + L-Aspartate + ATP → (S)-2-[5-Amino-1-(5-phospho-D-ribosyl)imidazole-4-carboxamido]succinate + ADP + H+ + Phosphate  (cytosol)
   Genes: EIY51450_1

Subsystem: Purine and Pyrimidine Biosynthesis